Pathway: Fatty acid metabolism - Helicobacter mustelae
KEGG pathway hms01212
Organism: Helicobacter mustelae (Prokaryotes > Bacteria > Campylobacterota > Helicobacter)
Projected from a reference pathway through KEGG orthologs, so not all of it need apply to this organism.
Class: Pathway map

## Fatty acid biosynthesis, initiation (module M00082, complete in this genome)
Step 1: Acetyl-CoA => Malonyl-CoA. ATP + Acetyl-CoA + HCO3- <=> ADP + Orthophosphate + Malonyl-CoA (R00742, EC 6.4.1.2). Catalysed by acetyl-CoA carboxylase, biotin carboxylase subunit: accC (HMU02350); acetyl-CoA carboxylase carboxyl transferase subunit alpha: accA (HMU05490); acetyl-CoA carboxylase carboxyl transferase subunit beta: accD (HMU01340); acetyl-CoA carboxylase biotin carboxyl carrier protein: accB (HMU02340).
Step 2: Malonyl-CoA => Malonyl-[acyl-carrier protein]. Malonyl-CoA + Acyl-carrier protein <=> CoA + Malonyl-[acyl-carrier protein] (R01626, EC 2.3.1.39). Catalysed by [acyl-carrier-protein] S-malonyltransferase: fabD (HMU14280).
Step 3: From the substrate of step 1: Acetyl-CoA => Acetyl-[acyl-carrier protein]. Reaction R01624. No gene is listed for this step.
Step 4: Acetyl-[acyl-carrier protein] + Malonyl-[acyl-carrier protein] => Acetoacetyl-[acp]. Acetyl-[acyl-carrier protein] + Malonyl-[acyl-carrier protein] <=> Acetoacetyl-[acp] + CO2 + Acyl-carrier protein (R04355, EC 2.3.1.179). Catalysed by 3-oxoacyl-[acyl-carrier-protein] synthase II: fabF (HMU05480).
- Alternative to steps 3-4: Acetyl-CoA + Malonyl-[acyl-carrier protein] => Acetoacetyl-[acp]. Acetyl-CoA + Malonyl-[acyl-carrier protein] <=> Acetoacetyl-[acp] + CoA + CO2 (R10707, EC 2.3.1.180). Catalysed by 3-oxoacyl-[acyl-carrier-protein] synthase III: fabH (HMU07430).

## Further reactions
- Acetoacetyl-[acp] => (3R)-3-Hydroxybutanoyl-[acyl-carrier protein]. (3R)-3-Hydroxybutanoyl-[acyl-carrier protein] + NADP+ <=> Acetoacetyl-[acp] + NADPH + H+ (R04533, EC 1.1.1.100). Catalysed by 3-oxoacyl-[acyl-carrier protein] reductase: fabG (HMU11980).
- (3R)-3-Hydroxybutanoyl-[acyl-carrier protein] => But-2-enoyl-[acyl-carrier protein]. (3R)-3-Hydroxybutanoyl-[acyl-carrier protein] <=> But-2-enoyl-[acyl-carrier protein] + H2O (R04428, EC 4.2.1.59). Catalysed by 3-hydroxyacyl-[acyl-carrier-protein] dehydratase: fabZ (HMU00440).
- Butyryl-[acp] + Malonyl-[acyl-carrier protein] => 3-Oxohexanoyl-[acp]. Butyryl-[acp] + Malonyl-[acyl-carrier protein] <=> 3-Oxohexanoyl-[acp] + CO2 + Acyl-carrier protein (R04952, EC 2.3.1.179). Catalysed by 3-oxoacyl-[acyl-carrier-protein] synthase II: fabF.
- 3-Oxohexanoyl-[acp] => (3R)-3-Hydroxyhexanoyl-[acyl-carrier protein]. (3R)-3-Hydroxyhexanoyl-[acyl-carrier protein] + NADP+ <=> 3-Oxohexanoyl-[acp] + NADPH + H+ (R04953, EC 1.1.1.100). Catalysed by 3-oxoacyl-[acyl-carrier protein] reductase: fabG.
- (3R)-3-Hydroxyhexanoyl-[acyl-carrier protein] => trans-Hex-2-enoyl-[acp]. (3R)-3-Hydroxyhexanoyl-[acyl-carrier protein] <=> trans-Hex-2-enoyl-[acp] + H2O (R04954, EC 4.2.1.59). Catalysed by 3-hydroxyacyl-[acyl-carrier-protein] dehydratase: fabZ.
- Hexanoyl-[acp] + Malonyl-[acyl-carrier protein] => 3-Oxooctanoyl-[acp]. Hexanoyl-[acp] + Malonyl-[acyl-carrier protein] <=> 3-Oxooctanoyl-[acp] + CO2 + Acyl-carrier protein (R04957, EC 2.3.1.179). Catalysed by 3-oxoacyl-[acyl-carrier-protein] synthase II: fabF.
- 3-Oxooctanoyl-[acp] => (3R)-3-Hydroxyoctanoyl-[acyl-carrier protein]. (3R)-3-Hydroxyoctanoyl-[acyl-carrier protein] + NADP+ <=> 3-Oxooctanoyl-[acp] + NADPH + H+ (R04536, EC 1.1.1.100). Catalysed by 3-oxoacyl-[acyl-carrier protein] reductase: fabG.
- (3R)-3-Hydroxyoctanoyl-[acyl-carrier protein] => trans-Oct-2-enoyl-[acp]. (3R)-3-Hydroxyoctanoyl-[acyl-carrier protein] <=> trans-Oct-2-enoyl-[acp] + H2O (R04537, EC 4.2.1.59). Catalysed by 3-hydroxyacyl-[acyl-carrier-protein] dehydratase: fabZ.
- Octanoyl-[acp] + Malonyl-[acyl-carrier protein] => 3-Oxodecanoyl-[acp]. Octanoyl-[acp] + Malonyl-[acyl-carrier protein] <=> 3-Oxodecanoyl-[acp] + CO2 + Acyl-carrier protein (R04960, EC 2.3.1.179). Catalysed by 3-oxoacyl-[acyl-carrier-protein] synthase II: fabF.
- 3-Oxodecanoyl-[acp] => (3R)-3-Hydroxydecanoyl-[acyl-carrier protein]. (3R)-3-Hydroxydecanoyl-[acyl-carrier protein] + NADP+ <=> 3-Oxodecanoyl-[acp] + NADPH (R04534, EC 1.1.1.100). Catalysed by 3-oxoacyl-[acyl-carrier protein] reductase: fabG.
- (3R)-3-Hydroxydecanoyl-[acyl-carrier protein] => trans-Dec-2-enoyl-[acp]. (3R)-3-Hydroxydecanoyl-[acyl-carrier protein] <=> trans-Dec-2-enoyl-[acp] + H2O (R04535, EC 4.2.1.59). Catalysed by 3-hydroxyacyl-[acyl-carrier-protein] dehydratase: fabZ.
- Decanoyl-[acp] + Malonyl-[acyl-carrier protein] => 3-Oxododecanoyl-[acp]. Decanoyl-[acp] + Malonyl-[acyl-carrier protein] <=> 3-Oxododecanoyl-[acp] + CO2 + Acyl-carrier protein (R04963, EC 2.3.1.179). Catalysed by 3-oxoacyl-[acyl-carrier-protein] synthase II: fabF.
- 3-Oxododecanoyl-[acp] => (3R)-3-Hydroxydodecanoyl-[acyl-carrier protein]. (3R)-3-Hydroxydodecanoyl-[acyl-carrier protein] + NADP+ <=> 3-Oxododecanoyl-[acp] + NADPH + H+ (R04964, EC 1.1.1.100). Catalysed by 3-oxoacyl-[acyl-carrier protein] reductase: fabG.
- (3R)-3-Hydroxydodecanoyl-[acyl-carrier protein] => trans-Dodec-2-enoyl-[acp]. (3R)-3-Hydroxydodecanoyl-[acyl-carrier protein] <=> trans-Dodec-2-enoyl-[acp] + H2O (R04965, EC 4.2.1.59). Catalysed by 3-hydroxyacyl-[acyl-carrier-protein] dehydratase: fabZ.
- Dodecanoyl-[acyl-carrier protein] + Malonyl-[acyl-carrier protein] => 3-Oxotetradecanoyl-[acp]. Dodecanoyl-[acyl-carrier protein] + Malonyl-[acyl-carrier protein] <=> 3-Oxotetradecanoyl-[acp] + CO2 + Acyl-carrier protein (R04726, EC 2.3.1.179). Catalysed by 3-oxoacyl-[acyl-carrier-protein] synthase II: fabF.
- 3-Oxotetradecanoyl-[acp] => (3R)-3-Hydroxytetradecanoyl-[acyl-carrier protein]. (3R)-3-Hydroxytetradecanoyl-[acyl-carrier protein] + NADP+ <=> 3-Oxotetradecanoyl-[acp] + NADPH + H+ (R04566, EC 1.1.1.100). Catalysed by 3-oxoacyl-[acyl-carrier protein] reductase: fabG.
- (3R)-3-Hydroxytetradecanoyl-[acyl-carrier protein] => trans-Tetradec-2-enoyl-[acp]. (3R)-3-Hydroxytetradecanoyl-[acyl-carrier protein] <=> trans-Tetradec-2-enoyl-[acp] + H2O (R04568, EC 4.2.1.59). Catalysed by 3-hydroxyacyl-[acyl-carrier-protein] dehydratase: fabZ.
- Tetradecanoyl-[acp] + Malonyl-[acyl-carrier protein] => 3-Oxohexadecanoyl-[acp]. Tetradecanoyl-[acp] + Malonyl-[acyl-carrier protein] <=> 3-Oxohexadecanoyl-[acp] + CO2 + Acyl-carrier protein (R04968, EC 2.3.1.179). Catalysed by 3-oxoacyl-[acyl-carrier-protein] synthase II: fabF.
- 3-Oxohexadecanoyl-[acp] => (3R)-3-Hydroxypalmitoyl-[acyl-carrier protein]. (3R)-3-Hydroxypalmitoyl-[acyl-carrier protein] + NADP+ <=> 3-Oxohexadecanoyl-[acp] + NADPH + H+ (R04543, EC 1.1.1.100). Catalysed by 3-oxoacyl-[acyl-carrier protein] reductase: fabG.
- (3R)-3-Hydroxypalmitoyl-[acyl-carrier protein] => trans-Hexadec-2-enoyl-[acp]. (3R)-3-Hydroxypalmitoyl-[acyl-carrier protein] <=> trans-Hexadec-2-enoyl-[acp] + H2O (R04544, EC 4.2.1.59). Catalysed by 3-hydroxyacyl-[acyl-carrier-protein] dehydratase: fabZ.
- 3-Oxohexanoyl-CoA <=> Butanoyl-CoA + Acetyl-CoA. Acetyl-CoA + Butanoyl-CoA <=> CoA + 3-Oxohexanoyl-CoA (R01177, EC 2.3.1.9). Catalysed by acetyl-CoA C-acetyltransferase: atoB2 (HMU10780).
- Acetoacetyl-CoA <=> Acetyl-CoA. 2 Acetyl-CoA <=> CoA + Acetoacetyl-CoA (R00238, EC 2.3.1.9). Catalysed by acetyl-CoA C-acetyltransferase: atoB2.
- Hexadecanoyl-[acp] => 3-Oxostearoyl-[acp]. Hexadecanoyl-[acp] + Malonyl-[acyl-carrier protein] <=> 3-Oxostearoyl-[acp] + Acyl-carrier protein + CO2 (R07762, EC 2.3.1.179). Catalysed by 3-oxoacyl-[acyl-carrier-protein] synthase II: fabF.
- 3-Oxostearoyl-[acp] => (3R)-3-Hydroxyoctadecanoyl-[acyl-carrier protein]. 3-Oxostearoyl-[acp] + NADPH + H+ <=> (3R)-3-Hydroxyoctadecanoyl-[acyl-carrier protein] + NADP+ (R07763, EC 1.1.1.100). Catalysed by 3-oxoacyl-[acyl-carrier protein] reductase: fabG.
- (3R)-3-Hydroxyoctadecanoyl-[acyl-carrier protein] => (2E)-Octadecenoyl-[acp]. (3R)-3-Hydroxyoctadecanoyl-[acyl-carrier protein] <=> (2E)-Octadecenoyl-[acp] + H2O (R07764, EC 2.3.1.-, 4.2.1.-). Catalysed by 3-hydroxyacyl-[acyl-carrier-protein] dehydratase: fabZ.

## Modules complete in this genome
- Fatty acid biosynthesis, initiation (M00082)
